Fatty acid biosynthesis in Escherichia coli FDA506
Subsystem of AGORA2 Escherichia coli FDA506, a genome-scale metabolic model of Escherichia coli FDA506, version 2.01. It holds 3 reactions and 2 genes.

reaction | equation | compartment | EC | gene rule | PMID
3-Hydroxy-OPC4-CoA :NAD+ Oxidoreductase | 3-Hydroxy-OPC4-CoA + Nicotinamide adenine dinucleotide ⇌ 3-Oxo-OPC4-CoA + proton + Nicotinamide adenine dinucleotide - reduced | cytosol | - | BE93_RS08330 or BE93_RS00940 | -
3-Hydroxy-OPC6-CoA:NAD+ Oxidoreductase | 3-Hydroxy-OPC6-CoA + Nicotinamide adenine dinucleotide ⇌ 3-Oxo-OPC6-CoA + proton + Nicotinamide adenine dinucleotide - reduced | cytosol | - | BE93_RS08330 or BE93_RS00940 | -
3-Hydroxy-OPC8-CoA:NAD+ Oxidoreductase | 3-Hydroxy-OPC8-CoA + Nicotinamide adenine dinucleotide ⇌ 3-Oxo-OPC8-CoA + proton + Nicotinamide adenine dinucleotide - reduced | cytosol | - | BE93_RS08330 or BE93_RS00940 | -

Genes: BE93_RS08330, BE93_RS00940